Transport [c, ce] in Saccharomyces cerevisiae S288C
Subsystem of Model Exported from COBRA Toolbox (hongzhonglu/yeast_GEM_multi_omics_analysis), a genome-scale metabolic model of Saccharomyces cerevisiae S288C. It holds 33 reactions and 7 genes.

1. ergosterol transport (r_1148)
   ergosterol (s_0665) ⇌ ergosterol (s_0666)  (cytoplasm)
   Genes: PDR11 or AUS1

2. fecosterol transport (r_1162)
   fecosterol (s_0699) ⇌ fecosterol (s_0700)  (cytoplasm)
   Genes: PDR11 or AUS1

3. (1->3)-beta-D-glucan transport (r_1543)
   (1->3)-beta-D-glucan (s_0001) ⇌ (1->3)-beta-D-glucan (s_0002)  (cytoplasm)

4. choline transport (r_1684)
   choline (s_0511) ⇌ choline (s_0512)  (cytoplasm)
   Genes: HNM1 or PNS1

5. zymosterol transport (r_2107)
   zymosterol (s_1568) ⇌ zymosterol (s_1569)  (cytoplasm)
   Genes: PDR11 or AUS1

6. ATP transport, cytoplasm-cell envelope (r_3601)
   ATP (s_0434) ⇌ ATP (s_2856)  (cytoplasm)

7. ADP transport, cytoplasm-cell envelope (r_3602)
   ADP (s_0394) ⇌ ADP (s_3324)  (cytoplasm)

8. H+ transport, cytoplasm-cell envelope (r_3603)
   H+ (s_0794) ⇌ H+ (s_0793)  (cytoplasm)

9. H2O transport, cytoplasm-cell envelope (r_3604)
   H2O (s_0803) ⇌ H2O (s_3449)  (cytoplasm)
   Genes: AQY2 or YLL053C or AQY1

10. palmitate transport, cell envelope-cytoplasm (r_3608)
   palmitate (s_3463) ⇌ palmitate (s_1286)  (cytoplasm)

11. palmitoleate transport, cell envelope-cytoplasm (r_3609)
   palmitoleate (s_3451) ⇌ palmitoleate (s_1293)  (cytoplasm)

12. stearate transport, cell envelope-cytoplasm (r_3610)
   stearate (s_3464) ⇌ stearate (s_1449)  (cytoplasm)

13. oleate transport, cell envelope-cytoplasm (r_3611)
   oleate (s_3459) ⇌ oleate (s_1260)  (cytoplasm)

14. icosanoyl-CoA transport, cell envelope-cytoplasm (r_3612)
   icosanoyl-CoA (s_2861) ⇌ icosanoyl-CoA (s_2878)  (cytoplasm)

15. docosanoyl-CoA transport, cell envelope-cytoplasm (r_3613)
   docosanoyl-CoA (s_2863) ⇌ docosanoyl-CoA (s_2880)  (cytoplasm)

16. tetracosanoyl-CoA transport, cell envelope-cytoplasm (r_3614)
   tetracosanoyl-CoA (s_2865) ⇌ tetracosanoyl-CoA (s_1479)  (cytoplasm)

17. hexacosanoyl-CoA transport, cell envelope-cytoplasm (r_3615)
   hexacosanoyl-CoA (s_2867) ⇌ hexacosanoyl-CoA (s_0816)  (cytoplasm)

18. 1-phosphatidyl-1D-myo-inositol 4,5-bisphosphate (1-16:0, 2-16:1) transport, cell envelope-cytoplasm (r_3616)
   1-phosphatidyl-1D-myo-inositol 4,5-bisphosphate (1-16:0, 2-16:1) (s_3408) ⇌ 1-phosphatidyl-1D-myo-inositol 4,5-bisphosphate (1-16:0, 2-16:1) (s_3496)  (cytoplasm)

19. 1-phosphatidyl-1D-myo-inositol 4,5-bisphosphate (1-16:1, 2-16:1) transport, cell envelope-cytoplasm (r_3617)
   1-phosphatidyl-1D-myo-inositol 4,5-bisphosphate (1-16:1, 2-16:1) (s_3409) ⇌ 1-phosphatidyl-1D-myo-inositol 4,5-bisphosphate (1-16:1, 2-16:1) (s_3499)  (cytoplasm)

20. 1-phosphatidyl-1D-myo-inositol 4,5-bisphosphate (1-18:0, 2-16:1) transport, cell envelope-cytoplasm (r_3618)
   1-phosphatidyl-1D-myo-inositol 4,5-bisphosphate (1-18:0, 2-16:1) (s_3410) ⇌ 1-phosphatidyl-1D-myo-inositol 4,5-bisphosphate (1-18:0, 2-16:1) (s_3501)  (cytoplasm)

21. 1-phosphatidyl-1D-myo-inositol 4,5-bisphosphate (1-18:1, 2-16:1) transport, cell envelope-cytoplasm (r_3619)
   1-phosphatidyl-1D-myo-inositol 4,5-bisphosphate (1-18:1, 2-16:1) (s_3411) ⇌ 1-phosphatidyl-1D-myo-inositol 4,5-bisphosphate (1-18:1, 2-16:1) (s_3503)  (cytoplasm)

22. 1-phosphatidyl-1D-myo-inositol 4,5-bisphosphate (1-16:0, 2-18:1) transport, cell envelope-cytoplasm (r_3620)
   1-phosphatidyl-1D-myo-inositol 4,5-bisphosphate (1-16:0, 2-18:1) (s_3412) ⇌ 1-phosphatidyl-1D-myo-inositol 4,5-bisphosphate (1-16:0, 2-18:1) (s_3505)  (cytoplasm)

23. 1-phosphatidyl-1D-myo-inositol 4,5-bisphosphate (1-16:1, 2-18:1) transport, cell envelope-cytoplasm (r_3621)
   1-phosphatidyl-1D-myo-inositol 4,5-bisphosphate (1-16:1, 2-18:1) (s_3413) ⇌ 1-phosphatidyl-1D-myo-inositol 4,5-bisphosphate (1-16:1, 2-18:1) (s_3507)  (cytoplasm)

24. 1-phosphatidyl-1D-myo-inositol 4,5-bisphosphate (1-18:0, 2-18:1) transport, cell envelope-cytoplasm (r_3622)
   1-phosphatidyl-1D-myo-inositol 4,5-bisphosphate (1-18:0, 2-18:1) (s_3414) ⇌ 1-phosphatidyl-1D-myo-inositol 4,5-bisphosphate (1-18:0, 2-18:1) (s_3509)  (cytoplasm)

25. 1-phosphatidyl-1D-myo-inositol 4,5-bisphosphate (1-18:1, 2-18:1) transport, cell envelope-cytoplasm (r_3623)
   1-phosphatidyl-1D-myo-inositol 4,5-bisphosphate (1-18:1, 2-18:1) (s_3415) ⇌ 1-phosphatidyl-1D-myo-inositol 4,5-bisphosphate (1-18:1, 2-18:1) (s_3511)  (cytoplasm)

26. 1-phosphatidyl-1D-myo-inositol 4-phosphate (1-16:0, 2-16:1) transport, cell envelope-cytoplasm (r_3624)
   1-phosphatidyl-1D-myo-inositol 4-phosphate (1-16:0, 2-16:1) (s_3325) ⇌ 1-phosphatidyl-1D-myo-inositol 4-phosphate (1-16:0, 2-16:1) (s_3576)  (cytoplasm)

27. 1-phosphatidyl-1D-myo-inositol 4-phosphate (1-16:1, 2-16:1) transport, cell envelope-cytoplasm (r_3625)
   1-phosphatidyl-1D-myo-inositol 4-phosphate (1-16:1, 2-16:1) (s_3327) ⇌ 1-phosphatidyl-1D-myo-inositol 4-phosphate (1-16:1, 2-16:1) (s_3577)  (cytoplasm)

28. 1-phosphatidyl-1D-myo-inositol 4-phosphate (1-18:0, 2-16:1) transport, cell envelope-cytoplasm (r_3626)
   1-phosphatidyl-1D-myo-inositol 4-phosphate (1-18:0, 2-16:1) (s_3329) ⇌ 1-phosphatidyl-1D-myo-inositol 4-phosphate (1-18:0, 2-16:1) (s_3578)  (cytoplasm)

29. 1-phosphatidyl-1D-myo-inositol 4-phosphate (1-18:1, 2-16:1) transport, cell envelope-cytoplasm (r_3627)
   1-phosphatidyl-1D-myo-inositol 4-phosphate (1-18:1, 2-16:1) (s_3331) ⇌ 1-phosphatidyl-1D-myo-inositol 4-phosphate (1-18:1, 2-16:1) (s_3579)  (cytoplasm)

30. 1-phosphatidyl-1D-myo-inositol 4-phosphate (1-16:0, 2-18:1) transport, cell envelope-cytoplasm (r_3628)
   1-phosphatidyl-1D-myo-inositol 4-phosphate (1-16:0, 2-18:1) (s_3333) ⇌ 1-phosphatidyl-1D-myo-inositol 4-phosphate (1-16:0, 2-18:1) (s_3580)  (cytoplasm)

31. 1-phosphatidyl-1D-myo-inositol 4-phosphate (1-16:1, 2-18:1) transport, cell envelope-cytoplasm (r_3629)
   1-phosphatidyl-1D-myo-inositol 4-phosphate (1-16:1, 2-18:1) (s_3335) ⇌ 1-phosphatidyl-1D-myo-inositol 4-phosphate (1-16:1, 2-18:1) (s_3581)  (cytoplasm)

32. 1-phosphatidyl-1D-myo-inositol 4-phosphate (1-18:0, 2-18:1) transport, cell envelope-cytoplasm (r_3630)
   1-phosphatidyl-1D-myo-inositol 4-phosphate (1-18:0, 2-18:1) (s_3337) ⇌ 1-phosphatidyl-1D-myo-inositol 4-phosphate (1-18:0, 2-18:1) (s_3582)  (cytoplasm)

33. 1-phosphatidyl-1D-myo-inositol 4-phosphate (1-18:1, 2-18:1) transport, cell envelope-cytoplasm (r_3631)
   1-phosphatidyl-1D-myo-inositol 4-phosphate (1-18:1, 2-18:1) (s_3339) ⇌ 1-phosphatidyl-1D-myo-inositol 4-phosphate (1-18:1, 2-18:1) (s_3583)  (cytoplasm)

Genes: PDR11, AUS1, HNM1, PNS1, AQY2, YLL053C, AQY1